# Metabolic pathways - Mesorhizobium amorphae (part 2 of 10)
KEGG pathway mamo01100
Organism: Mesorhizobium amorphae (Prokaryotes > Bacteria > Alphaproteobacteria > Mesorhizobium)
Projected from a reference pathway through KEGG orthologs, so not all of it need apply to this organism.

[Histidine biosynthesis, PRPP => histidine (module M00026, complete in this genome)]
4. 5-(5-Phospho-D-ribosylaminoformimino)-1-(5-phosphoribosyl)-imidazole-4-carboxamide <=> N-(5'-Phospho-D-1'-ribulosylformimino)-5-amino-1-(5''-phospho-D-ribosyl)-4-imidazolecarboxamide (R04640, EC 5.3.1.16). Catalysed by phosphoribosylformimino-5-aminoimidazole carboxamide ribotide isomerase: A6B35_05045.
5. N-(5'-Phospho-D-1'-ribulosylformimino)-5-amino-1-(5''-phospho-D-ribosyl)-4-imidazolecarboxamide <=> D-erythro-1-(Imidazol-4-yl)glycerol 3-phosphate. N-(5'-Phospho-D-1'-ribulosylformimino)-5-amino-1-(5''-phospho-D-ribosyl)-4-imidazolecarboxamide + L-Glutamine <=> D-erythro-1-(Imidazol-4-yl)glycerol 3-phosphate + 1-(5'-Phosphoribosyl)-5-amino-4-imidazolecarboxamide + L-Glutamate (R04558, EC 4.3.2.10). Catalysed by imidazole glycerol-phosphate synthase subunit HisF: A6B35_05035; imidazole glycerol-phosphate synthase subunit HisH: A6B35_05055.
6. D-erythro-1-(Imidazol-4-yl)glycerol 3-phosphate <=> 3-(Imidazol-4-yl)-2-oxopropyl phosphate. D-erythro-1-(Imidazol-4-yl)glycerol 3-phosphate <=> 3-(Imidazol-4-yl)-2-oxopropyl phosphate + H2O (R03457, EC 4.2.1.19). Catalysed by imidazoleglycerol-phosphate dehydratase: A6B35_05065.
7. 3-(Imidazol-4-yl)-2-oxopropyl phosphate <=> L-Histidinol phosphate. L-Histidinol phosphate + 2-Oxoglutarate <=> 3-(Imidazol-4-yl)-2-oxopropyl phosphate + L-Glutamate (R03243, EC 2.6.1.9). Catalysed by histidinol-phosphate aminotransferase: A6B35_00665, A6B35_10515, A6B35_12815.
8. L-Histidinol phosphate <=> L-Histidinol. L-Histidinol phosphate + H2O <=> L-Histidinol + Orthophosphate (R03013, EC 3.1.3.15). Catalysed by histidinol-phosphatase: A6B35_27970.
9. L-Histidinol <=> L-Histidinal. L-Histidinol + NAD+ <=> L-Histidinal + NADH + H+ (R03012, EC 1.1.1.23). Catalysed by histidinol dehydrogenase: A6B35_08860.
10. L-Histidinal <=> L-Histidine. L-Histidinal + H2O + NAD+ <=> L-Histidine + NADH + H+ (R01163, EC 1.1.1.23). Catalysed by histidinol dehydrogenase: A6B35_08860.

[Lysine biosynthesis, succinyl-DAP pathway, aspartate => lysine (module M00016, complete in this genome)]
1. L-Aspartate <=> 4-Phospho-L-aspartate. ATP + L-Aspartate <=> ADP + 4-Phospho-L-aspartate (R00480, EC 2.7.2.4). Catalysed by aspartate kinase: A6B35_00290, A6B35_31345.
2. 4-Phospho-L-aspartate <=> L-Aspartate 4-semialdehyde. L-Aspartate 4-semialdehyde + Orthophosphate + NADP+ <=> 4-Phospho-L-aspartate + NADPH + H+ (R02291, EC 1.2.1.11). Catalysed by aspartate-semialdehyde dehydrogenase: A6B35_03555.
3. L-Aspartate 4-semialdehyde <=> (2S,4S)-4-Hydroxy-2,3,4,5-tetrahydrodipicolinate. L-Aspartate 4-semialdehyde + Pyruvate <=> (2S,4S)-4-Hydroxy-2,3,4,5-tetrahydrodipicolinate + H2O (R10147, EC 4.3.3.7). Catalysed by 4-hydroxy-tetrahydrodipicolinate synthase: A6B35_01050, A6B35_10485, A6B35_12860, A6B35_15245, A6B35_24385, A6B35_25555, A6B35_31450, A6B35_32505, A6B35_32570.
4. (2S,4S)-4-Hydroxy-2,3,4,5-tetrahydrodipicolinate <=> 2,3,4,5-Tetrahydrodipicolinate. 2,3,4,5-Tetrahydrodipicolinate + NAD+ + H2O <=> (2S,4S)-4-Hydroxy-2,3,4,5-tetrahydrodipicolinate + NADH + H+ (R04198, EC 1.17.1.8). Catalysed by 4-hydroxy-tetrahydrodipicolinate reductase: A6B35_04015, A6B35_13790, A6B35_19585. Alternatively: 2,3,4,5-Tetrahydrodipicolinate + NADP+ + H2O <=> (2S,4S)-4-Hydroxy-2,3,4,5-tetrahydrodipicolinate + NADPH + H+ (R04199, EC 1.17.1.8). Catalysed by 4-hydroxy-tetrahydrodipicolinate reductase: A6B35_04015, A6B35_13790, A6B35_19585.
5. 2,3,4,5-Tetrahydrodipicolinate <=> N-Succinyl-2-L-amino-6-oxoheptanedioate. Succinyl-CoA + 2,3,4,5-Tetrahydrodipicolinate + H2O <=> CoA + N-Succinyl-2-L-amino-6-oxoheptanedioate (R04365, EC 2.3.1.117). Catalysed by 2,3,4,5-tetrahydropyridine-2,6-dicarboxylate N-succinyltransferase: A6B35_04605.
6. N-Succinyl-2-L-amino-6-oxoheptanedioate <=> N-Succinyl-LL-2,6-diaminoheptanedioate. N-Succinyl-LL-2,6-diaminoheptanedioate + 2-Oxoglutarate <=> N-Succinyl-2-L-amino-6-oxoheptanedioate + L-Glutamate (R04475, EC 2.6.1.17). Catalysed by acetylornithine/N-succinyldiaminopimelate aminotransferase: A6B35_07960.
7. N-Succinyl-LL-2,6-diaminoheptanedioate <=> LL-2,6-Diaminoheptanedioate. N-Succinyl-LL-2,6-diaminoheptanedioate + H2O <=> Succinate + LL-2,6-Diaminoheptanedioate (R02734, EC 3.5.1.18). Catalysed by succinyl-diaminopimelate desuccinylase: A6B35_04580, A6B35_21590.
8. LL-2,6-Diaminoheptanedioate <=> meso-2,6-Diaminoheptanedioate (R02735, EC 5.1.1.7). Catalysed by diaminopimelate epimerase: A6B35_03335.
9. meso-2,6-Diaminoheptanedioate <=> L-Lysine. meso-2,6-Diaminoheptanedioate <=> L-Lysine + CO2 (R00451, EC 4.1.1.20). Catalysed by diaminopimelate decarboxylase: A6B35_00560.

[Gluconeogenesis, oxaloacetate => fructose-6P (module M00003, complete in this genome)]
1. Oxaloacetate <=> Phosphoenolpyruvate. ATP + Oxaloacetate <=> ADP + Phosphoenolpyruvate + CO2 (R00341, EC 4.1.1.49). Catalysed by phosphoenolpyruvate carboxykinase (ATP): A6B35_04980.
2. Phosphoenolpyruvate <=> 2-Phospho-D-glycerate. Reaction R00658 (eno), as in step 9 of module M00001.
3. 2-Phospho-D-glycerate <=> 3-Phospho-D-glycerate. Reaction R01518 (A6B35_04010), as in step 8 of module M00001.
4. 3-Phospho-D-glycerate <=> 3-Phospho-D-glyceroyl phosphate. Reaction R01512 (pgk), as in step 7 of module M00001.
5. 3-Phospho-D-glyceroyl phosphate <=> D-Glyceraldehyde 3-phosphate. Reaction R01061 (gapA), as in step 6 of module M00001.
6. D-Glyceraldehyde 3-phosphate <=> Glycerone phosphate. Reaction R01015 (A6B35_18890), as in step 5 of module M00001.
7. Glycerone phosphate + D-Glyceraldehyde 3-phosphate <=> D-Fructose 1,6-bisphosphate. Reaction R01068 (A6B35_01445, A6B35_10945, A6B35_10765), as in step 4 of module M00001.
8. D-Fructose 1,6-bisphosphate <=> D-Fructose 6-phosphate. D-Fructose 1,6-bisphosphate + H2O <=> D-Fructose 6-phosphate + Orthophosphate (R00762, EC 3.1.3.11). Catalysed by fructose-1,6-bisphosphatase II / sedoheptulose-1,7-bisphosphatase: glpX (A6B35_20900).

[PreQ1 biosynthesis, GTP => 7-Aminomethyl-7-deazaguanine (module M00988, complete in this genome)]
1. GTP <=> Formamidopyrimidine nucleoside triphosphate. Reaction R00428 (A6B35_20880), as in step 1 of module M00126.
2. Formamidopyrimidine nucleoside triphosphate <=> 2,5-Diaminopyrimidine nucleoside triphosphate. Reaction R05046 (A6B35_20880), as in step 2 of module M00126.
3. 2,5-Diaminopyrimidine nucleoside triphosphate <=> 2,5-Diamino-6-(5'-triphosphoryl-3',4'-trihydroxy-2'-oxopentyl)-amino-4-oxopyrimidine. Reaction R05048 (A6B35_20880), as in step 3 of module M00126.
4. 2,5-Diamino-6-(5'-triphosphoryl-3',4'-trihydroxy-2'-oxopentyl)-amino-4-oxopyrimidine <=> 7,8-Dihydroneopterin 3'-triphosphate. Reaction R04639 (A6B35_20880), as in step 4 of module M00126.
5. 7,8-Dihydroneopterin 3'-triphosphate <=> 6-Carboxy-5,6,7,8-tetrahydropterin. 7,8-Dihydroneopterin 3'-triphosphate + H2O <=> 6-Carboxy-5,6,7,8-tetrahydropterin + Acetaldehyde + Triphosphate (R09959, EC 4.1.2.50). Catalysed by 6-pyruvoyltetrahydropterin/6-carboxytetrahydropterin synthase: A6B35_30385.
6. 6-Carboxy-5,6,7,8-tetrahydropterin <=> 7-Carboxy-7-carbaguanine. 6-Carboxy-5,6,7,8-tetrahydropterin <=> 7-Carboxy-7-carbaguanine + Ammonia (R10002, EC 4.3.99.3). Catalysed by 7-carboxy-7-deazaguanine synthase: A6B35_30380.
7. 7-Carboxy-7-carbaguanine <=> 7-Cyano-7-carbaguanine. 2 ATP + Ammonia + 7-Carboxy-7-carbaguanine <=> 2 AMP + 2 Diphosphate + 7-Cyano-7-carbaguanine (R09978, EC 6.3.4.20). Catalysed by 7-cyano-7-deazaguanine synthase: A6B35_30390, A6B35_31920.
8. 7-Cyano-7-carbaguanine <=> 7-Aminomethyl-7-carbaguanine. 7-Aminomethyl-7-carbaguanine + 2 NADP+ <=> 7-Cyano-7-carbaguanine + 2 NADPH + 2 H+ (R07605, EC 1.7.1.13). Catalysed by 7-cyano-7-deazaguanine reductase: A6B35_16525.

[Shikimate pathway, phosphoenolpyruvate + erythrose-4P => chorismate (module M00022, complete in this genome)]
1. Phosphoenolpyruvate + D-Erythrose 4-phosphate <=> 2-Dehydro-3-deoxy-D-arabino-heptonate 7-phosphate. Phosphoenolpyruvate + D-Erythrose 4-phosphate + H2O <=> 2-Dehydro-3-deoxy-D-arabino-heptonate 7-phosphate + Orthophosphate (R01826, EC 2.5.1.54). Catalysed by 3-deoxy-7-phosphoheptulonate synthase: A6B35_05145, A6B35_20560.
2. 2-Dehydro-3-deoxy-D-arabino-heptonate 7-phosphate <=> 3-Dehydroquinate. 2-Dehydro-3-deoxy-D-arabino-heptonate 7-phosphate <=> 3-Dehydroquinate + Orthophosphate (R03083, EC 4.2.3.4). Catalysed by 3-dehydroquinate synthase: A6B35_00805.
3. 3-Dehydroquinate <=> 3-Dehydroshikimate. 3-Dehydroquinate <=> 3-Dehydroshikimate + H2O (R03084, EC 4.2.1.10). Catalysed by 3-dehydroquinate dehydratase II: A6B35_20195.
4. 3-Dehydroshikimate <=> Shikimate. Shikimate + NADP+ <=> 3-Dehydroshikimate + NADPH + H+ (R02413, EC 1.1.1.25). Catalysed by shikimate dehydrogenase: A6B35_03860.
5. Shikimate <=> Shikimate 3-phosphate. ATP + Shikimate <=> ADP + Shikimate 3-phosphate (R02412, EC 2.7.1.71). Catalysed by shikimate kinase: A6B35_00810.
6. Shikimate 3-phosphate <=> 5-O-(1-Carboxyvinyl)-3-phosphoshikimate. Phosphoenolpyruvate + Shikimate 3-phosphate <=> Orthophosphate + 5-O-(1-Carboxyvinyl)-3-phosphoshikimate (R03460, EC 2.5.1.19). Catalysed by 3-phosphoshikimate 1-carboxyvinyltransferase: A6B35_06295.
7. 5-O-(1-Carboxyvinyl)-3-phosphoshikimate <=> Chorismate. 5-O-(1-Carboxyvinyl)-3-phosphoshikimate <=> Chorismate + Orthophosphate (R01714, EC 4.2.3.5). Catalysed by chorismate synthase: A6B35_11745.

[Glyoxylate cycle (module M00012, complete in this genome)]
1. Acetyl-CoA + Oxaloacetate <=> Citrate. Reaction R00351 (A6B35_01710, A6B35_01715, gltA), as in step 1 of module M00009.
2. Citrate <=> cis-Aconitate. Reaction R01325 (A6B35_03390), as in step 2 of module M00009.
3. cis-Aconitate <=> Isocitrate. Reaction R01900 (A6B35_03390), as in step 2 of module M00009.
4. Isocitrate <=> Glyoxylate. Isocitrate <=> Succinate + Glyoxylate (R00479, EC 4.1.3.1). Catalysed by isocitrate/methylisocitrate lyase: A6B35_09135.
5. Acetyl-CoA + Glyoxylate <=> (S)-Malate. (S)-Malate + CoA <=> Acetyl-CoA + H2O + Glyoxylate (R00472, EC 2.3.3.9). Catalysed by malate synthase: A6B35_04215. Alternatively: L-Malyl-CoA <=> Acetyl-CoA + Glyoxylate (R00473, EC 4.1.3.24). Catalysed by malyl-CoA/(S)-citramalyl-CoA lyase: A6B35_22110. Then: L-Malyl-CoA + H2O <=> (S)-Malate + CoA (R10612). No gene is listed for this reaction.
6. (S)-Malate <=> Oxaloacetate. Reaction R00342 (A6B35_03305), as in step 10 of module M00009.

[NAD biosynthesis, aspartate => quinolinate => NAD (module M00115, complete in this genome)]
1. L-Aspartate <=> Iminoaspartate. L-Aspartate + Oxygen <=> Iminoaspartate + Hydrogen peroxide (R00481, EC 1.4.3.16). Catalysed by L-aspartate oxidase: A6B35_09200, A6B35_30435. Alternatively: L-Aspartate + NAD+ <=> Iminoaspartate + NADH + H+ (R07410, EC 1.4.1.21). Catalysed by aspartate dehydrogenase: A6B35_33435. Alternatively: L-Aspartate + NADP+ <=> Iminoaspartate + NADPH + H+ (R07407, EC 1.4.1.21). Catalysed by aspartate dehydrogenase: A6B35_33435.
2. Iminoaspartate <=> Quinolinate. Quinolinate + 2 H2O + Orthophosphate <=> Iminoaspartate + Glycerone phosphate (R04292, EC 2.5.1.72). Catalysed by quinolinate synthase: A6B35_09205, A6B35_30430.
3. Quinolinate <=> Nicotinate D-ribonucleotide. Nicotinate D-ribonucleotide + Diphosphate + CO2 <=> Quinolinate + 5-Phospho-alpha-D-ribose 1-diphosphate (R03348, EC 2.4.2.19). Catalysed by nicotinate-nucleotide pyrophosphorylase (carboxylating): A6B35_09195, A6B35_30440.
4. Nicotinate D-ribonucleotide <=> Deamino-NAD+. ATP + Nicotinate D-ribonucleotide <=> Diphosphate + Deamino-NAD+ (R03005, EC 2.7.7.18). Catalysed by nicotinate-nucleotide adenylyltransferase: A6B35_02330.
5. Deamino-NAD+ <=> NAD+. ATP + Deamino-NAD+ + Ammonia <=> AMP + Diphosphate + NAD+ (R00189, EC 6.3.1.5). Catalysed by NAD+ synthase: A6B35_20510.

[UDP-MurNAc biosynthesis, Fru-6P => UDP-MurNAc (module M00995, complete in this genome)]
1. D-Fructose 6-phosphate <=> D-Glucosamine 6-phosphate. L-Glutamine + D-Fructose 6-phosphate <=> L-Glutamate + D-Glucosamine 6-phosphate (R00768, EC 2.6.1.16). Catalysed by glutamine---fructose-6-phosphate transaminase (isomerizing): A6B35_06135, A6B35_20585, A6B35_30405.
2. D-Glucosamine 6-phosphate <=> alpha-D-Glucosamine 1-phosphate. alpha-D-Glucosamine 1-phosphate <=> D-Glucosamine 6-phosphate (R02060, EC 5.4.2.10). Catalysed by phosphoglucosamine mutase: glmM (A6B35_01855).
3. alpha-D-Glucosamine 1-phosphate <=> N-Acetyl-alpha-D-glucosamine 1-phosphate. Acetyl-CoA + alpha-D-Glucosamine 1-phosphate <=> CoA + N-Acetyl-alpha-D-glucosamine 1-phosphate (R05332, EC 2.3.1.157). Catalysed by bifunctional UDP-N-acetylglucosamine pyrophosphorylase / glucosamine-1-phosphate N-acetyltransferase: glmU (A6B35_20590).
4. N-Acetyl-alpha-D-glucosamine 1-phosphate <=> UDP-N-acetyl-alpha-D-glucosamine. UTP + N-Acetyl-alpha-D-glucosamine 1-phosphate <=> Diphosphate + UDP-N-acetyl-alpha-D-glucosamine (R00416, EC 2.7.7.23). Catalysed by bifunctional UDP-N-acetylglucosamine pyrophosphorylase / glucosamine-1-phosphate N-acetyltransferase: glmU.
5. UDP-N-acetyl-alpha-D-glucosamine <=> UDP-N-acetyl-3-(1-carboxyvinyl)-D-glucosamine. Phosphoenolpyruvate + UDP-N-acetyl-alpha-D-glucosamine <=> UDP-N-acetyl-3-(1-carboxyvinyl)-D-glucosamine + Orthophosphate (R00660, EC 2.5.1.7). Catalysed by UDP-N-acetylglucosamine 1-carboxyvinyltransferase: A6B35_08870.
6. UDP-N-acetyl-3-(1-carboxyvinyl)-D-glucosamine <=> UDP-N-acetylmuramate. UDP-N-acetylmuramate + NAD+ <=> UDP-N-acetyl-3-(1-carboxyvinyl)-D-glucosamine + NADH + H+ (R03191, EC 1.3.1.98). Catalysed by UDP-N-acetylmuramate dehydrogenase: A6B35_22970. Alternatively: UDP-N-acetylmuramate + NADP+ <=> UDP-N-acetyl-3-(1-carboxyvinyl)-D-glucosamine + NADPH + H+ (R03192, EC 1.3.1.98). Catalysed by UDP-N-acetylmuramate dehydrogenase: A6B35_22970.

[Tryptophan biosynthesis, chorismate => tryptophan (module M00023, complete in this genome)]
1. Chorismate <=> Anthranilate. Chorismate + Ammonia <=> Anthranilate + Pyruvate + H2O (R00985, EC 4.1.3.27). Catalysed by anthranilate synthase: A6B35_26765. Alternatively: Chorismate + L-Glutamine <=> Anthranilate + Pyruvate + L-Glutamate (R00986, EC 4.1.3.27). Catalysed by anthranilate synthase: A6B35_26765.
2. Anthranilate <=> N-(5-Phospho-D-ribosyl)anthranilate. N-(5-Phospho-D-ribosyl)anthranilate + Diphosphate <=> Anthranilate + 5-Phospho-alpha-D-ribose 1-diphosphate (R01073, EC 2.4.2.18). Catalysed by anthranilate phosphoribosyltransferase: A6B35_18880.
3. N-(5-Phospho-D-ribosyl)anthranilate <=> 1-(2-Carboxyphenylamino)-1-deoxy-D-ribulose 5-phosphate (R03509, EC 5.3.1.24). Catalysed by phosphoribosylanthranilate isomerase: A6B35_04885.
4. 1-(2-Carboxyphenylamino)-1-deoxy-D-ribulose 5-phosphate <=> Indoleglycerol phosphate. 1-(2-Carboxyphenylamino)-1-deoxy-D-ribulose 5-phosphate <=> Indoleglycerol phosphate + CO2 + H2O (R03508, EC 4.1.1.48). Catalysed by indole-3-glycerol phosphate synthase: A6B35_18875.
5. Indoleglycerol phosphate <=> L-Tryptophan. L-Serine + Indoleglycerol phosphate <=> L-Tryptophan + D-Glyceraldehyde 3-phosphate + H2O (R02722, EC 4.2.1.20). Catalysed by tryptophan synthase alpha chain: trpA (A6B35_04895); tryptophan synthase beta chain: A6B35_04890.

[Ornithine biosynthesis, glutamate => ornithine (module M00028, complete in this genome)]
1. L-Glutamate <=> N-Acetyl-L-glutamate. Acetyl-CoA + L-Glutamate <=> CoA + N-Acetyl-L-glutamate (R00259, EC 2.3.1.1). Catalysed by glutamate N-acetyltransferase / amino-acid N-acetyltransferase: A6B35_00355.
2. N-Acetyl-L-glutamate <=> N-Acetyl-L-glutamate 5-phosphate. ATP + N-Acetyl-L-glutamate <=> ADP + N-Acetyl-L-glutamate 5-phosphate (R02649, EC 2.7.2.8). Catalysed by acetylglutamate kinase: A6B35_04655.
3. N-Acetyl-L-glutamate 5-phosphate <=> N-Acetyl-L-glutamate 5-semialdehyde. N-Acetyl-L-glutamate 5-semialdehyde + Orthophosphate + NADP+ <=> N-Acetyl-L-glutamate 5-phosphate + NADPH + H+ (R03443, EC 1.2.1.38). Catalysed by N-acetyl-gamma-glutamyl-phosphate reductase: A6B35_17360.
4. N-Acetyl-L-glutamate 5-semialdehyde <=> N-Acetylornithine. N-Acetylornithine + 2-Oxoglutarate <=> N-Acetyl-L-glutamate 5-semialdehyde + L-Glutamate (R02283, EC 2.6.1.11). Catalysed by acetylornithine/N-succinyldiaminopimelate aminotransferase: A6B35_07960.
5. N-Acetylornithine <=> L-Ornithine. N-Acetylornithine + H2O <=> Acetate + L-Ornithine (R00669, EC 3.5.1.16). Catalysed by acetylornithine deacetylase: A6B35_24890. Alternatively: N-Acetylornithine + L-Glutamate <=> L-Ornithine + N-Acetyl-L-glutamate (R02282, EC 2.3.1.35). Catalysed by glutamate N-acetyltransferase / amino-acid N-acetyltransferase: A6B35_00355.

[Pyrimidine degradation, uracil => beta-alanine, thymine => 3-aminoisobutanoate (module M00046, complete in this genome)]
1. Uracil <=> 5,6-Dihydrouracil. 5,6-Dihydrouracil + NAD+ <=> Uracil + NADH + H+ (R00977, EC 1.3.1.1). Catalysed by dihydropyrimidine dehydrogenase (NAD+) subunit PreT: A6B35_23305; dihydropyrimidine dehydrogenase (NAD+) subunit PreA: A6B35_23300.
2. 5,6-Dihydrouracil <=> 3-Ureidopropionate. 5,6-Dihydrouracil + H2O <=> 3-Ureidopropionate (R02269, EC 3.5.2.2). Catalysed by dihydropyrimidinase: A6B35_10440, A6B35_23245.
3. 3-Ureidopropionate <=> beta-Alanine. 3-Ureidopropionate + H2O <=> beta-Alanine + CO2 + Ammonia (R00905, EC 3.5.1.6). Catalysed by beta-ureidopropionase / N-carbamoyl-L-amino-acid hydrolase: A6B35_10460, A6B35_23250, A6B35_31815.
4. New starting compound: Thymine <=> (R)-5,6-Dihydrothymine. (R)-5,6-Dihydrothymine + NAD+ <=> Thymine + NADH + H+ (R11026, EC 1.3.1.1). Catalysed by dihydropyrimidine dehydrogenase (NAD+) subunit PreT: A6B35_23305; dihydropyrimidine dehydrogenase (NAD+) subunit PreA: A6B35_23300.
5. (R)-5,6-Dihydrothymine <=> (R)-3-Ureidoisobutyrate. (R)-5,6-Dihydrothymine + H2O <=> (R)-3-Ureidoisobutyrate (R03055, EC 3.5.2.2). Catalysed by dihydropyrimidinase: A6B35_10440, A6B35_23245.
6. (R)-3-Ureidoisobutyrate <=> (R)-3-Amino-2-methylpropanoate. (R)-3-Ureidoisobutyrate + H2O <=> (R)-3-Amino-2-methylpropanoate + CO2 + Ammonia (R04666, EC 3.5.1.6). Catalysed by beta-ureidopropionase / N-carbamoyl-L-amino-acid hydrolase: A6B35_10460, A6B35_23250, A6B35_31815.

[Threonine biosynthesis, aspartate => homoserine => threonine (module M00018, complete in this genome)]
1. L-Aspartate <=> 4-Phospho-L-aspartate. Reaction R00480 (A6B35_00290, A6B35_31345), as in step 1 of module M00016.
2. 4-Phospho-L-aspartate <=> L-Aspartate 4-semialdehyde. Reaction R02291 (A6B35_03555), as in step 2 of module M00016.
3. L-Aspartate 4-semialdehyde <=> L-Homoserine. L-Homoserine + NAD+ <=> L-Aspartate 4-semialdehyde + NADH + H+ (R01773, EC 1.1.1.3). Catalysed by homoserine dehydrogenase: A6B35_20905, A6B35_32580. Alternatively: L-Homoserine + NADP+ <=> L-Aspartate 4-semialdehyde + NADPH + H+ (R01775, EC 1.1.1.3). Catalysed by homoserine dehydrogenase: A6B35_20905, A6B35_32580.
4. L-Homoserine <=> O-Phospho-L-homoserine. ATP + L-Homoserine <=> ADP + O-Phospho-L-homoserine (R01771, EC 2.7.1.39). Catalysed by homoserine kinase type II: A6B35_11865.
5. O-Phospho-L-homoserine <=> L-Threonine. O-Phospho-L-homoserine + H2O <=> L-Threonine + Orthophosphate (R01466, EC 4.2.3.1). Catalysed by threonine synthase: A6B35_11915.

[Betaine degradation, bacteria, betaine => pyruvate (module M00975, complete in this genome)]
1. Betaine <=> N,N-Dimethylglycine. Betaine + NADH + H+ + Oxygen <=> N,N-Dimethylglycine + NAD+ + Formaldehyde + H2O (R13016, EC 1.14.13.251). Catalysed by glycine betaine monooxygenase A: A6B35_05975; glycine betaine monooxygenase B: A6B35_05980.
2. N,N-Dimethylglycine <=> Sarcosine. N,N-Dimethylglycine + Tetrahydrofolate + Electron-transferring flavoprotein <=> Sarcosine + 5,10-Methylenetetrahydrofolate + Reduced electron-transferring flavoprotein (R01565, EC 1.5.8.4). Catalysed by dimethylglycine dehydrogenase: A6B35_09220, A6B35_10505, A6B35_12565, A6B35_21685, A6B35_21955, A6B35_23330.
3. Sarcosine <=> Glycine. Sarcosine + H2O + Oxygen <=> Glycine + Formaldehyde + Hydrogen peroxide (R00610, EC 1.5.3.1). Catalysed by sarcosine oxidase, subunit alpha: A6B35_27205, A6B35_28250, A6B35_33480; sarcosine oxidase, subunit beta: A6B35_27215, A6B35_28265, A6B35_33475; sarcosine oxidase, subunit delta: A6B35_27210, A6B35_28255; sarcosine oxidase, subunit gamma: A6B35_27200, A6B35_28245, A6B35_33485. Alternatively: Sarcosine + Tetrahydrofolate + Oxygen <=> Glycine + 5,10-Methylenetetrahydrofolate + Hydrogen peroxide (R12967, EC 1.5.3.24). Catalysed by sarcosine oxidase, subunit alpha: A6B35_27205, A6B35_28250, A6B35_33480; sarcosine oxidase, subunit beta: A6B35_27215, A6B35_28265, A6B35_33475; sarcosine oxidase, subunit delta: A6B35_27210, A6B35_28255; sarcosine oxidase, subunit gamma: A6B35_27200, A6B35_28245, A6B35_33485.
4. Glycine <=> L-Serine. 5,10-Methylenetetrahydrofolate + Glycine + H2O <=> Tetrahydrofolate + L-Serine (R00945, EC 2.1.2.1). Catalysed by glycine hydroxymethyltransferase: A6B35_15655, glyA (A6B35_17145), glyA (A6B35_30985).
5. L-Serine <=> Pyruvate. L-Serine <=> Pyruvate + Ammonia (R00220, EC 4.3.1.17, 4.3.1.19). Catalysed by L-serine dehydratase: A6B35_18670; threonine dehydratase: A6B35_00565, A6B35_04415, A6B35_12345, A6B35_20395, eutB (A6B35_24265), A6B35_33495.

[Adenine ribonucleotide degradation, AMP => Urate (module M00958, complete in this genome)]
1. AMP <=> IMP. Reaction R00181. No gene is listed for this step.
2. IMP <=> Inosine. IMP + H2O <=> Inosine + Orthophosphate (R01126, EC 3.1.3.5). Catalysed by 5'/3'-nucleotidase: A6B35_21155; 5'-nucleotidase / UDP-sugar diphosphatase: A6B35_27890.
3. From the substrate of step 1: AMP <=> Adenosine. AMP + H2O <=> Adenosine + Orthophosphate (R00183, EC 3.1.3.5). Catalysed by 5'/3'-nucleotidase: A6B35_21155; 5'-nucleotidase / UDP-sugar diphosphatase: A6B35_27890.
4. Adenosine <=> Inosine. Adenosine + H2O <=> Inosine + Ammonia (R01560, EC 3.5.4.4). Catalysed by adenosine deaminase: A6B35_28320; purine-nucleoside/S-methyl-5'-thioadenosine phosphorylase / adenosine deaminase: A6B35_26355.
5. Inosine <=> Hypoxanthine. Inosine + Orthophosphate <=> Hypoxanthine + alpha-D-Ribose 1-phosphate (R01863, EC 2.4.2.1). Catalysed by purine-nucleoside phosphorylase: A6B35_28340; purine-nucleoside phosphorylase: A6B35_18235; purine-nucleoside/S-methyl-5'-thioadenosine phosphorylase / adenosine deaminase: A6B35_26355.
6. Hypoxanthine <=> Xanthine. Hypoxanthine + NAD+ + H2O <=> Xanthine + NADH + H+ (R01768, EC 1.17.1.4). Catalysed by xanthine dehydrogenase YagR molybdenum-binding subunit: A6B35_14715, A6B35_25450; xanthine dehydrogenase YagS FAD-binding subunit: A6B35_14720; xanthine dehydrogenase small subunit: A6B35_05840; xanthine dehydrogenase large subunit: A6B35_05835; xanthine dehydrogenase YagT iron-sulfur-binding subunit: A6B35_14725.
7. Xanthine <=> Urate. Xanthine + NAD+ + H2O <=> Urate + NADH + H+ (R02103, EC 1.17.1.4). Catalysed by xanthine dehydrogenase YagR molybdenum-binding subunit: A6B35_14715, A6B35_25450; xanthine dehydrogenase YagS FAD-binding subunit: A6B35_14720; xanthine dehydrogenase small subunit: A6B35_05840; xanthine dehydrogenase large subunit: A6B35_05835; xanthine dehydrogenase YagT iron-sulfur-binding subunit: A6B35_14725.

[Guanine ribonucleotide biosynthesis, IMP => GDP,GTP (module M00050, complete in this genome)]
1. IMP <=> Xanthosine 5'-phosphate. IMP + NAD+ + H2O <=> Xanthosine 5'-phosphate + NADH + H+ (R01130, EC 1.1.1.205). Catalysed by IMP dehydrogenase: A6B35_16935.
2. Xanthosine 5'-phosphate <=> GMP. ATP + Xanthosine 5'-phosphate + Ammonia <=> AMP + Diphosphate + GMP (R01230, EC 6.3.5.2). Catalysed by GMP synthase (glutamine-hydrolysing): A6B35_02990, guaA (A6B35_09500). Alternatively: ATP + Xanthosine 5'-phosphate + L-Glutamine + H2O <=> AMP + Diphosphate + GMP + L-Glutamate (R01231, EC 6.3.5.2). Catalysed by GMP synthase (glutamine-hydrolysing): A6B35_02990, guaA.
3. GMP <=> GDP. ATP + GMP <=> ADP + GDP (R00332, EC 2.7.4.8). Catalysed by guanylate kinase: A6B35_13310.
4. GDP <=> GTP. ATP + GDP <=> ADP + GTP (R00330, EC 2.7.4.6). Catalysed by nucleoside-diphosphate kinase: ndk (A6B35_13685).

[Pyrimidine ribonucleotide biosynthesis, UMP => UDP/UTP,CDP/CTP (module M00052, complete in this genome)]
1. UMP <=> UDP. ATP + UMP <=> ADP + UDP (R00158, EC 2.7.4.22). Catalysed by uridylate kinase: pyrH (A6B35_18780).
2. UDP <=> UTP. ATP + UDP <=> ADP + UTP (R00156, EC 2.7.4.6). Catalysed by nucleoside-diphosphate kinase: ndk.
3. UTP <=> CTP. ATP + UTP + Ammonia <=> ADP + Orthophosphate + CTP (R00571, EC 6.3.4.2). Catalysed by CTP synthase: A6B35_18905. Alternatively: ATP + UTP + L-Glutamine + H2O <=> ADP + Orthophosphate + CTP + L-Glutamate (R00573, EC 6.3.4.2). Catalysed by CTP synthase: A6B35_18905.
4. CTP <=> CDP. ATP + CDP <=> ADP + CTP (R00570, EC 2.7.4.6). Catalysed by nucleoside-diphosphate kinase: ndk.

[ADP-LDmanHep biosynthesis, sedoheptulose-7P => ADP-LDmanHep (module M00064, complete in this genome)]
1. Sedoheptulose 7-phosphate <=> D-glycero-beta-D-manno-Heptose 7-phosphate (R05645, EC 5.3.1.28). Catalysed by D-sedoheptulose 7-phosphate isomerase: A6B35_26080.
2. D-glycero-beta-D-manno-Heptose 7-phosphate <=> D-glycero-beta-D-manno-Heptose 1,7-bisphosphate. ATP + D-glycero-beta-D-manno-Heptose 7-phosphate <=> ADP + D-glycero-beta-D-manno-Heptose 1,7-bisphosphate (R05646, EC 2.7.1.167). Catalysed by D-beta-D-heptose 7-phosphate kinase / D-beta-D-heptose 1-phosphate adenosyltransferase: A6B35_26085.
3. D-glycero-beta-D-manno-Heptose 1,7-bisphosphate <=> D-glycero-beta-D-manno-Heptose 1-phosphate. D-glycero-beta-D-manno-Heptose 1,7-bisphosphate + H2O <=> D-glycero-beta-D-manno-Heptose 1-phosphate + Orthophosphate (R05647, EC 3.1.3.82). Catalysed by D-glycero-D-manno-heptose 1,7-bisphosphate phosphatase: A6B35_26075.
4. D-glycero-beta-D-manno-Heptose 1-phosphate <=> ADP-D-glycero-beta-D-manno-heptose. ATP + D-glycero-beta-D-manno-Heptose 1-phosphate <=> Diphosphate + ADP-D-glycero-beta-D-manno-heptose (R05644, EC 2.7.7.70). Catalysed by D-beta-D-heptose 7-phosphate kinase / D-beta-D-heptose 1-phosphate adenosyltransferase: A6B35_26085.
5. ADP-D-glycero-beta-D-manno-heptose <=> ADP-L-glycero-beta-D-manno-heptose (R05176, EC 5.1.3.20). Catalysed by ADP-L-glycero-D-manno-heptose 6-epimerase: A6B35_26095.

[Histidine degradation, histidine => N-formiminoglutamate => glutamate (module M00045, complete in this genome)]
1. L-Histidine <=> Urocanate. L-Histidine <=> Urocanate + Ammonia (R01168, EC 4.3.1.3). Catalysed by histidine ammonia-lyase: A6B35_10255, A6B35_16650, A6B35_23570.
2. Urocanate <=> 4-Imidazolone-5-propanoate. 4-Imidazolone-5-propanoate <=> Urocanate + H2O (R02914, EC 4.2.1.49). Catalysed by urocanate hydratase: A6B35_16660.
3. 4-Imidazolone-5-propanoate <=> N-Formimino-L-glutamate. 4-Imidazolone-5-propanoate + H2O <=> N-Formimino-L-glutamate (R02288, EC 3.5.2.7). Catalysed by imidazolonepropionase: A6B35_16645.
4. N-Formimino-L-glutamate <=> N-Formyl-L-glutamate. N-Formimino-L-glutamate + H2O <=> N-Formyl-L-glutamate + Ammonia (R02286, EC 3.5.3.13). Catalysed by formimidoylglutamate deiminase: A6B35_16640.
5. N-Formyl-L-glutamate <=> L-Glutamate. N-Formyl-L-glutamate + H2O <=> Formate + L-Glutamate (R00525, EC 3.5.1.68). Catalysed by N-formylglutamate deformylase: A6B35_16655.

[Pantothenate biosynthesis, valine/L-aspartate => pantothenate (module M00119, complete in this genome)]
1. L-Valine <=> 3-Methyl-2-oxobutanoic acid. Reaction R01214 (A6B35_12470, A6B35_26300), as in step 5 of module M00019.
2. 3-Methyl-2-oxobutanoic acid <=> 2-Dehydropantoate. 5,10-Methylenetetrahydrofolate + 3-Methyl-2-oxobutanoic acid + H2O <=> Tetrahydrofolate + 2-Dehydropantoate (R01226, EC 2.1.2.11). Catalysed by 3-methyl-2-oxobutanoate hydroxymethyltransferase: A6B35_05095, A6B35_14780, A6B35_20230, A6B35_26415, A6B35_30420, A6B35_31405.
3. 2-Dehydropantoate <=> (R)-Pantoate. (R)-Pantoate + NADP+ <=> 2-Dehydropantoate + NADPH + H+ (R02472, EC 1.1.1.169). Catalysed by 2-dehydropantoate 2-reductase: A6B35_04585, A6B35_11425.
4. New starting compound: L-Aspartate <=> beta-Alanine. L-Aspartate <=> beta-Alanine + CO2 (R00489, EC 4.1.1.11). Catalysed by aspartate 1-decarboxylase: A6B35_30470.
5. (R)-Pantoate + beta-Alanine <=> Pantothenate. ATP + (R)-Pantoate + beta-Alanine <=> AMP + Diphosphate + Pantothenate (R02473, EC 6.3.2.1). Catalysed by pantoate--beta-alanine ligase: A6B35_20235, A6B35_31385.

[Coenzyme A biosynthesis, pantothenate => CoA (module M00120, complete in this genome)]
1. Pantothenate <=> D-4'-Phosphopantothenate. ATP + Pantothenate <=> ADP + D-4'-Phosphopantothenate (R03018, EC 2.7.1.33). Catalysed by type I pantothenate kinase: A6B35_05025.
2. D-4'-Phosphopantothenate <=> (R)-4'-Phosphopantothenoyl-L-cysteine. CTP + D-4'-Phosphopantothenate + L-Cysteine <=> CMP + Diphosphate + (R)-4'-Phosphopantothenoyl-L-cysteine (R04231, EC 6.3.2.5). Catalysed by phosphopantothenoylcysteine decarboxylase / phosphopantothenate---cysteine ligase: A6B35_28305.
3. (R)-4'-Phosphopantothenoyl-L-cysteine <=> Pantetheine 4'-phosphate. (R)-4'-Phosphopantothenoyl-L-cysteine <=> Pantetheine 4'-phosphate + CO2 (R03269, EC 4.1.1.36). Catalysed by phosphopantothenoylcysteine decarboxylase / phosphopantothenate---cysteine ligase: A6B35_28305.
4. Pantetheine 4'-phosphate <=> Dephospho-CoA. ATP + Pantetheine 4'-phosphate <=> Diphosphate + Dephospho-CoA (R03035, EC 2.7.7.3). Catalysed by pantetheine-phosphate adenylyltransferase: A6B35_18405.
5. Dephospho-CoA <=> CoA. ATP + Dephospho-CoA <=> ADP + CoA (R00130, EC 2.7.1.24). Catalysed by dephospho-CoA kinase: A6B35_03865.

[Biotin biosynthesis, pimeloyl-ACP/CoA => biotin (module M00123, complete in this genome)]
1. Pimeloyl-[acyl-carrier protein] <=> 8-Amino-7-oxononanoate. Pimeloyl-[acyl-carrier protein] + L-Alanine <=> 8-Amino-7-oxononanoate + Acyl-carrier protein + CO2 (R10124, EC 2.3.1.47). Catalysed by 8-amino-7-oxononanoate synthase: A6B35_30450.
2. New starting compound: Pimeloyl-CoA <=> 8-Amino-7-oxononanoate. Pimeloyl-CoA + L-Alanine <=> 8-Amino-7-oxononanoate + CoA + CO2 (R03210, EC 2.3.1.47). Catalysed by 8-amino-7-oxononanoate synthase: A6B35_30450.
3. 8-Amino-7-oxononanoate <=> 7,8-Diaminononanoate. S-Adenosyl-L-methionine + 8-Amino-7-oxononanoate <=> S-Adenosyl-4-methylthio-2-oxobutanoate + 7,8-Diaminononanoate (R03231, EC 2.6.1.62). Catalysed by adenosylmethionine---8-amino-7-oxononanoate aminotransferase: A6B35_30460.
4. 7,8-Diaminononanoate <=> Dethiobiotin. ATP + 7,8-Diaminononanoate + CO2 <=> ADP + Orthophosphate + Dethiobiotin (R03182, EC 6.3.3.3). Catalysed by dethiobiotin synthetase: A6B35_30455.
5. Dethiobiotin <=> Biotin. Dethiobiotin + Sulfur donor + 2 S-Adenosyl-L-methionine + 2 e- + 2 H+ <=> Biotin + 2 L-Methionine + 2 5'-Deoxyadenosine (R01078, EC 2.8.1.6). Catalysed by biotin synthase: A6B35_30445.

[Galactonate degradation, De Ley-Doudoroff pathway, galactonate => glycerate-3P (module M00552, complete in this genome)]
1. D-Galactonate <=> 2-Dehydro-3-deoxy-D-galactonate. D-Galactonate <=> 2-Dehydro-3-deoxy-D-galactonate + H2O (R03033, EC 4.2.1.6). Catalysed by galactonate dehydratase: A6B35_24845, A6B35_24875, A6B35_26195.
